One subsystem of Lactobacillus casei BD-II (Tjmoutinho/Lactobacillus), a genome-scale metabolic model of Lacticaseibacillus casei: 3 reactions and 2 genes.
The model file names no subsystems; reactions are grouped by the subsystem or pathway that their identifiers have in BiGG, VMH, KEGG or MetaCyc, so a group may be only a fragment of its pathway.

1. 4-hydroxy-5-phenyltetrahydro-1,3-oxazin-2-one:NAD+ oxidoreductase, EC 1.1.1.1
   NAD + 4-Hydroxy-5-phenyltetrahydro-1,3-oxazin-2-one ⇌ NADH + H+ + 5-Phenyl-1,3-oxazinane-2,4-dione  (cytosol)
   Genes: 998820_._3_._peg_._2373 or 998820_._3_._peg_._825

2. alcophosphamide:NAD+ oxidoreductase, EC 1.1.1.1
   NADH + H+ + Aldophosphamide ⇌ NAD + Alcophosphamide  (cytosol)
   Genes: 998820_._3_._peg_._2373 or 998820_._3_._peg_._825

3. 2-phenyl-1,3-propanediol monocarbamate:NAD+ oxidoreductase, EC 1.1.1.1
   NAD + 2-Phenyl-1,3-propanediol monocarbamate ⇌ NADH + H+ + 3-Carbamoyl-2-phenylpropionaldehyde  (cytosol)
   Genes: 998820_._3_._peg_._2373 or 998820_._3_._peg_._825

Subsystem: Drug metabolism - cytochrome P450